# Cardiolipin Biosynthesis CL(a-13:0/a-13:0/i-17:0/i-24:0) (SMP0043858, PW044762)

Organism: Homo sapiens
Category: Disease

## Description
Cardiolipin (CL) is an important component of the inner mitochondrial membrane where it constitutes about 20% of the total lipid composition. It is essential for the optimal function of numerous enzymes that are involved in mitochondrial energy metabolism. (Wikipedia) Cardiolipin biosynthesis occurs mainly in the mitochondria, but there also exists an alternative synthesis route for CDP-diacylglycerol that takes place in the endoplasmic reticulum. This second route may supplement this pathway. All membrane-localized enzymes are coloured dark green in the image. First, dihydroxyacetone phosphate (or glycerone phosphate) from glycolysis is used by the cytosolic enzyme glycerol-3-phosphate dehydrogenase [NAD(+)] to synthesize sn-glycerol 3-phosphate. Second, the mitochondrial outer membrane enzyme glycerol-3-phosphate acyltransferase esterifies an acyl-group to the sn-1 position of sn-glycerol 3-phosphate to form 1-acyl-sn-glycerol 3-phosphate (lysophosphatidic acid or LPA). Third, the enzyme 1-acyl-sn-glycerol-3-phosphate acyltransferase converts LPA into phosphatidic acid (PA or 1,2-diacyl-sn-glycerol 3-phosphate) by esterifying an acyl-group to the sn-2 position of the glycerol backbone. PA is then transferred to the inner mitochondrial membrane to continue cardiolipin synthesis. Fourth, magnesium-dependent phosphatidate cytidylyltransferase catalyzes the conversion of PA into CDP-diacylglycerol. Fifth, CDP-diacylglycerol--glycerol-3-phosphate 3-phosphatidyltransferase synthesizes phosphatidylglycerophosphate (PGP). Sixth, phosphatidylglycerophosphatase and protein-tyrosine phosphatase dephosphorylates PGP to form phosphatidylglycerol (PG). Last, cardiolipin synthase catalyzes the synthesis of cardiolipin by transferring a phosphatidyl group from a second CDP-diacylglycerol to PG. It requires a divalent metal cation cofactor. Newly synthesized cardiolipins undergo remodeling, a process carried out by the enzyme tafazzin. A mutated tafazzin gene disrupts this post-synthetic remodeling and causes Barth syndrome (BTHS), an X-linked human disease (PMID: 16973164). BTHS patients seem to lack acyl specificity and consequently, many potential cardiolipin species can exist (PMID: 16226238).

## Reactions
1. NADH + Dihydroxyacetone phosphate + Hydrogen Ion => NAD + Glycerol 3-phosphate; enzyme: Glycerol-3-phosphate dehydrogenase [NAD(+)], cytoplasmic (GPD1)
2. Anteisotridecanoyl-CoA + Glycerol 3-phosphate => Coenzyme A + LPA(a-13:0/0:0); enzyme: Glycerol-3-phosphate acyltransferase 1, mitochondrial (GPAM)
3. Anteisotridecanoyl-CoA + LPA(a-13:0/0:0) => Coenzyme A + PA(a-13:0/a-13:0); enzyme: 1-acyl-sn-glycerol-3-phosphate acyltransferase epsilon (AGPAT5)
4. Cytidine triphosphate + PA(a-13:0/a-13:0) => CDP-DG(a-13:0/a-13:0) + Pyrophosphate; enzyme: Phosphatidate cytidylyltransferase 2 (CDS2); EC 2.7.7.41
5. CDP-DG(a-13:0/a-13:0) + Glycerol 3-phosphate => Cytidine monophosphate + PGP(a-13:0/a-13:0); enzyme: CDP-diacylglycerol--glycerol-3-phosphate 3-phosphatidyltransferase, mitochondrial (PGS1); EC 2.7.8.5
6. Water + PGP(a-13:0/a-13:0) => Phosphate + PG(a-13:0/a-13:0); enzyme: Phosphatidylglycerophosphatase and protein-tyrosine phosphatase 1 (PTPMT1)
7. PG(a-13:0/a-13:0) + CDP-DG(i-17:0/i-24:0) => Cytidine monophosphate + CL(a-13:0/a-13:0/i-17:0/i-24:0); enzyme: Cardiolipin synthase (CRLS1)

## Linked pathways
Glycolysis via Dihydroxyacetone phosphate

## Proteins
Phosphatidate cytidylyltransferase 2 (CDS2, O95674); Cardiolipin synthase (CRLS1, Q9UJA2); CDP-diacylglycerol--glycerol-3-phosphate 3-phosphatidyltransferase, mitochondrial (PGS1, Q32NB8); Glycerol-3-phosphate acyltransferase 1, mitochondrial (GPAM, Q9HCL2); Glycerol-3-phosphate dehydrogenase [NAD(+)], cytoplasmic (GPD1, P21695); Phosphatidylglycerophosphatase and protein-tyrosine phosphatase 1 (PTPMT1, Q8WUK0); 1-acyl-sn-glycerol-3-phosphate acyltransferase epsilon (AGPAT5, Q9NUQ2)

## Metabolites
Anteisotridecanoyl-CoA; CDP-DG(a-13:0/a-13:0); CDP-DG(i-17:0/i-24:0); CL(a-13:0/a-13:0/i-17:0/i-24:0); Coenzyme A; Cytidine monophosphate; Cytidine triphosphate; Dihydroxyacetone phosphate; Glycerol 3-phosphate; Hydrogen Ion; LPA(a-13:0/0:0); NAD; NADH; PA(a-13:0/a-13:0); PG(a-13:0/a-13:0); PGP(a-13:0/a-13:0); Phosphate; Pyrophosphate; Water

## References
PMID 16678169, PMID 21173190, PMID 22409430, PMID 18238778, PMID 16460752, PMID 24549054, PMID 7772607, PMID 14702039, PMID 17974005